GCA_030296915.1 (dienerlab/2026_strain_course), a genome-scale metabolic model of an organism or community that the file does not name: subsystems with one or two reactions (part 3 of 3)

1. D-Galactonate hydro-lyase, EC 4.2.1.140, 4.2.1.6
   D-Galactonate => H2O + 2-Dehydro-3-deoxy-D-galactonate  (cytosol)
   Genes: AP028031_1_1595
Subsystem: D-galactonate degradation

1. 3-Hydroxypropionyl-CoA hydro-lyase, EC 4.2.1.116
   3-Hydroxypropanoyl-CoA <=> H2O + Acrylyl-CoA  (cytosol)
Subsystem: acrylate degradation II

1. 3-Dehydroquinate hydro-lyase, EC 4.2.1.10
   5-Dehydroquinate => H2O + 3-Dehydroshikimate  (cytosol)
   Genes: AP028031_1_1529
Subsystem: gallate biosynthesis

1. 3-Dehydroquinate hydro-lyase, EC 4.2.1.10
   5-Dehydroquinate => H2O + 3-Dehydroshikimate  (cytosol)
   Genes: AP028031_1_1529
Subsystem: quinate degradation I

1. 7,8-Diaminononanoate:carbon-dioxide cyclo-ligase, EC 6.3.3.3
   CO2 + ATP + 7-8-Diaminononanoate => Phosphate + 3 H+ + ADP + Dethiobiotin  (cytosol)
2. Dethiobiotin:sulfur sulfurtransferase, EC 2.8.1.6
   2 S-Adenosyl-L-methionine + Dethiobiotin + 2 Reducedferredoxin + S => 2 L-Methionine + BIOT + 2 Oxidizedferredoxin + 2 5'-Deoxyadenosine  (cytosol)
   Genes: AP028031_1_2481
Subsystem: biotin biosynthesis from 8-amino-7-oxononanoate II

1. 7,8-Diaminononanoate:carbon-dioxide cyclo-ligase, EC 6.3.3.3
   CO2 + ATP + 7-8-Diaminononanoate => Phosphate + 3 H+ + ADP + Dethiobiotin  (cytosol)
2. Dethiobiotin:sulfur sulfurtransferase, EC 2.8.1.6
   2 S-Adenosyl-L-methionine + Dethiobiotin + 2 Reducedferredoxin + S => 2 L-Methionine + BIOT + 2 Oxidizedferredoxin + 2 5'-Deoxyadenosine  (cytosol)
   Genes: AP028031_1_2481
Subsystem: biotin biosynthesis from 8-amino-7-oxononanoate III

1. 2-methyl-4-amino-5-hydroxymethylpyrimidine-diphosphate:4-methyl-5-(2-phosphoethyl)-thiazole 2-methyl-4-aminopyridine-5-methenyltransferase, EC 2.5.1.3
   4-Methyl-5--2-phosphoethyl-thiazole + 4-Amino-2-methyl-5-diphosphomethylpyrimidine => PPi + Thiamine phosphate  (cytosol)
   Genes: AP028031_1_1620
2. thiamine-phosphate diphosphorylase, EC 2.5.1.3
   H+ + 4-Amino-2-methyl-5-diphosphomethylpyrimidine + 2-(2-Carboxy-4-methylthiazol-5-yl)ethyl phosphate => PPi + CO2 + Thiamine phosphate  (cytosol)
   Genes: AP028031_1_1620
Subsystem: thiamine diphosphate biosynthesis II (Bacillus)

1. 2-methyl-4-amino-5-hydroxymethylpyrimidine-diphosphate:4-methyl-5-(2-phosphoethyl)-thiazole 2-methyl-4-aminopyridine-5-methenyltransferase, EC 2.5.1.3
   4-Methyl-5--2-phosphoethyl-thiazole + 4-Amino-2-methyl-5-diphosphomethylpyrimidine => PPi + Thiamine phosphate  (cytosol)
   Genes: AP028031_1_1620
2. thiamine-phosphate diphosphorylase, EC 2.5.1.3
   H+ + 4-Amino-2-methyl-5-diphosphomethylpyrimidine + 2-(2-Carboxy-4-methylthiazol-5-yl)ethyl phosphate => PPi + CO2 + Thiamine phosphate  (cytosol)
   Genes: AP028031_1_1620
Subsystem: thiamine diphosphate biosynthesis I (E. coli)

1. ATP:L-fuculose 1-phosphotransferase, EC 2.7.1.51
   ATP + L-Fuculose => H+ + ADP + L-Fuculose1-phosphate  (cytosol)
   Genes: AP028031_1_1765 or AP028031_1_2413
Subsystem: D-arabinose degradation I

1. ATP:L-fuculose 1-phosphotransferase, EC 2.7.1.51
   ATP + L-Fuculose => H+ + ADP + L-Fuculose1-phosphate  (cytosol)
   Genes: AP028031_1_1765 or AP028031_1_2413
Subsystem: fucose degradation

1. L-ribulose-5-phosphate 3-epimerase, EC 5.1.3.22
   L-ribulose-5-phosphate <=> L-Xylulose 5-phosphate  (cytosol)
   Genes: AP028031_1_85
2. L-ribulose-5-phosphate 4-epimerase, EC 5.1.3.4
   L-ribulose-5-phosphate <=> D-Xylulose5-phosphate  (cytosol)
   Genes: AP028031_1_1764 or AP028031_1_84
Subsystem: L-lyxose degradation

1. L-ribulose-5-phosphate 3-epimerase, EC 5.1.3.22
   L-ribulose-5-phosphate <=> L-Xylulose 5-phosphate  (cytosol)
   Genes: AP028031_1_85
2. L-ribulose-5-phosphate 4-epimerase, EC 5.1.3.4
   L-ribulose-5-phosphate <=> D-Xylulose5-phosphate  (cytosol)
   Genes: AP028031_1_1764 or AP028031_1_84
Subsystem: L-ascorbate degradation II (bacterial, aerobic)

1. L-ribulose-5-phosphate 3-epimerase, EC 5.1.3.22
   L-ribulose-5-phosphate <=> L-Xylulose 5-phosphate  (cytosol)
   Genes: AP028031_1_85
2. L-ribulose-5-phosphate 4-epimerase, EC 5.1.3.4
   L-ribulose-5-phosphate <=> D-Xylulose5-phosphate  (cytosol)
   Genes: AP028031_1_1764 or AP028031_1_84
Subsystem: L-ascorbate degradation I (bacterial, anaerobic)

1. L-glutamate 5-semialdehyde dehydratase (spontaneous)
   L-Glutamate5-semialdehyde => H2O + H+ + 1-Pyrroline-5-carboxylate  (cytosol)
2. proline oxidase, EC 1.5.1.2
   L-Proline + Ubiquinone-8 => H+ + 1-Pyrroline-5-carboxylate + Ubiquinol-8  (cytosol)
   Genes: AP028031_1_1879
Subsystem: L-proline degradation I

1. L-glutamate 5-semialdehyde dehydratase (spontaneous)
   L-Glutamate5-semialdehyde => H2O + H+ + 1-Pyrroline-5-carboxylate  (cytosol)
Subsystem: ethylene biosynthesis II (microbes)

1. L-glutamate 5-semialdehyde dehydratase (spontaneous)
   L-Glutamate5-semialdehyde => H2O + H+ + 1-Pyrroline-5-carboxylate  (cytosol)
Subsystem: indolmycin biosynthesis

1. ATP:4-amino-5-hydroxymethyl-2-methylpyrimidine 5-phosphotransferase, EC 2.7.1.49
   ATP + Toxopyrimidine => H+ + ADP + 4-Amino-5-phosphomethyl-2-methylpyrimidine  (cytosol)
   Genes: AP028031_1_1395
2. ATP:4-amino-2-methyl-5-phosphomethylpyrimidine phosphotransferase, EC 2.7.4.7
   H+ + ATP + 4-Amino-5-phosphomethyl-2-methylpyrimidine <=> ADP + 4-Amino-2-methyl-5-diphosphomethylpyrimidine  (cytosol)
   Genes: AP028031_1_1395
Subsystem: hydroxymethylpyrimidine salvage

1. ATP:selenide, water phosphotransferase, EC 2.7.9.3
   H2O + ATP + Selenide <=> Phosphate + 2 H+ + AMP + Selenophosphate  (cytosol)
   Genes: AP028031_1_1383
2. L-Serine:tRNA(Ser) ligase (AMP-forming), EC 6.1.1.11
   ATP + L-Serine + tRNA(Ser) <=> PPi + 2 H+ + AMP + L-Seryl-tRNA(Ser)  (cytosol)
   Genes: AP028031_1_2633
Subsystem: L-selenocysteine biosynthesis I (bacteria)

1. 3-Phosphoserine:2-oxoglutarate aminotransferase, EC 2.6.1.52
   2-Oxoglutarate + phosphoserine <=> L-Glutamate + 3-Phosphonooxypyruvate  (cytosol)
   Genes: AP028031_1_1593
2. O-Phospho-4-hydroxy-L-threonine:2-oxoglutarate aminotransferase, EC 2.6.1.52
   2-Oxoglutarate + 4-(Phosphonooxy)-threonine <=> L-Glutamate + 2-Oxo-3-hydroxy-4-phosphobutanoate  (cytosol)
   Genes: AP028031_1_1593
Subsystem: L-serine biosynthesis I

1. N2-succinyl-L-ornithine:2-oxoglutarate 5-aminotransferase, EC 2.6.1.81
   2-Oxoglutarate + N2-Succinyl-L-ornithine <=> L-Glutamate + N-Succinyl-L-glutamate 5-semialdehyde  (cytosol)
   Genes: AP028031_1_1074 or AP028031_1_1431
Subsystem: L-arginine degradation II (AST pathway)

1. 3-Ketolactose galactohydrolase, EC 3.2.1.23
   H2O + 3-Ketolactose => beta-D-Glucose + 3-Keto-beta-D-galactose  (cytosol)
   Genes: AP028031_1_1794 or AP028031_1_1980 or AP028031_1_1981
Subsystem: lactose degradation II

1. Chloroacetaldehyde:NAD+ oxidoreductase, EC 1.2.1.3
   H2O + NAD + 2-Chloroethanal <=> 2 H+ + NADH + Chloroacetic acid  (cytosol)
Subsystem: 1,2-dichloroethane degradation

1. Methylmalonyl-CoA carboxy-lyase, EC 4.1.1.9
   Methylmalonyl-CoA => CO2 + Propionyl-CoA  (cytosol)
   Genes: (AP028031_1_1362 and AP028031_1_1365) or AP028031_1_2393
2. methylmalonyl-CoA carboxy-lyase, EC 4.1.1.9
   H+ + L-methylmalonyl-CoA => CO2 + Propionyl-CoA  (cytosol)
   Genes: (AP028031_1_1362 and AP028031_1_1365) or AP028031_1_2393
Subsystem: conversion of succinate to propanoate

1. rxn03762, EC 2.5.1.66
   L-Arginine + Glyceraldehyde3-phosphate => Phosphate + H+ + L-N2-(2-Carboxyethyl)arginine  (cytosol)
   Genes: AP028031_1_1594
Subsystem: clavulanate biosynthesis

1. 4-amino-4-deoxychorismate pyruvate-lyase, EC 4.1.3.38
   ADC => H+ + Pyruvate + ABEE  (cytosol)
   Genes: AP028031_1_1587 or AP028031_1_1588
Subsystem: 4-aminobenzoate biosynthesis II

1. rxn03864, EC 1.1.1.-
   NAD + 2-Hydroxycyclohexane-1-carboxyl-CoA <=> H+ + NADH + 2-Oxocyclohexane-1-carbonyl-CoA  (cytosol)
   Genes: AP028031_1_2394
2. dicarboxylate 3oxoacyl-coa thiolase (c7:0), EC 2.3.1.-
   CoA + 3-Ketopimelyl-CoA <=> Acetyl-CoA + Glutaryl-CoA  (cytosol)
   Genes: AP028031_1_1643
Subsystem: benzoyl-CoA degradation III (anaerobic)

1. dicarboxylate 3oxoacyl-coa thiolase (c7:0), EC 2.3.1.-
   CoA + 3-Ketopimelyl-CoA <=> Acetyl-CoA + Glutaryl-CoA  (cytosol)
   Genes: AP028031_1_1643
Subsystem: benzoyl-CoA degradation II (anaerobic)

1. Benzylsuccinate fumarate-lyase, EC 4.1.99.11
   Fumarate + Toluol => Benzylsuccinate  (cytosol)
   Genes: AP028031_1_1039 or AP028031_1_1503 or AP028031_1_2285
Subsystem: toluene degradation to benzoyl-CoA (anaerobic)

1. D-sorbitol-6-phosphate:NAD 2-oxidoreductase, EC 1.1.1.140
   NAD + Sorbitol 6-phosphate <=> H+ + NADH + D-fructose-6-phosphate  (cytosol)
   Genes: AP028031_1_1654 or AP028031_1_1863 or AP028031_1_2374
2. D-Mannitol-1-phosphate:NAD+ 5-oxidoreductase, EC 1.1.1.17
   NAD + D-mannitol-1-phosphate <=> H+ + NADH + 6-O-phosphonato-beta-D-fructofuranose  (cytosol)
   Genes: AP028031_1_1269 or AP028031_1_1505 or AP028031_1_1654 or AP028031_1_1863 or AP028031_1_1865 or AP028031_1_2259 or AP028031_1_2374 or AP028031_1_2376 or AP028031_1_2598 or AP028031_1_99
Subsystem: D-sorbitol degradation II

1. taurine:pyruvate aminotransferase, EC 2.6.1.77
   Pyruvate + Taurine <=> L-Alanine + Sulfoacetaldehyde  (cytosol)
   Genes: AP028031_1_1501
Subsystem: taurine degradation I

1. L-threonine-O-3-phosphate carboxy-lyase, EC 4.1.1.81
   H+ + L-Threonine phosphate => CO2 + (R)-1-Aminopropan-2-yl phosphate  (cytosol)
   Genes: AP028031_1_1669
Subsystem: aminopropanol phosphate biosynthesis I

1. L-2,4-diaminobutyrate:2-oxoglutarate 4-aminotransferase, EC 2.6.1.76
   L-Glutamate + L-Aspartate4-semialdehyde <=> 2-Oxoglutarate + L-2,4-Diaminobutyrate  (cytosol)
   Genes: AP028031_1_1501
Subsystem: pyoverdine I biosynthesis

1. L-2,4-diaminobutyrate:2-oxoglutarate 4-aminotransferase, EC 2.6.1.76
   L-Glutamate + L-Aspartate4-semialdehyde <=> 2-Oxoglutarate + L-2,4-Diaminobutyrate  (cytosol)
   Genes: AP028031_1_1501
Subsystem: rhizobactin 1021 biosynthesis

1. L-2,4-diaminobutyrate:2-oxoglutarate 4-aminotransferase, EC 2.6.1.76
   L-Glutamate + L-Aspartate4-semialdehyde <=> 2-Oxoglutarate + L-2,4-Diaminobutyrate  (cytosol)
   Genes: AP028031_1_1501
Subsystem: ectoine degradation

1. L-2,4-diaminobutyrate:2-oxoglutarate 4-aminotransferase, EC 2.6.1.76
   L-Glutamate + L-Aspartate4-semialdehyde <=> 2-Oxoglutarate + L-2,4-Diaminobutyrate  (cytosol)
   Genes: AP028031_1_1501
Subsystem: baumannoferrin biosynthesis

1. Pyridoxal 5-phosphate synthase, EC 4.3.3.6
   L-Glutamine + Glyceraldehyde3-phosphate + D-Ribulose5-phosphate => 3 H2O + Phosphate + H+ + L-Glutamate + Pyridoxal phosphate  (cytosol)
   Genes: AP028031_1_1057 and AP028031_1_1058
Subsystem: pyridoxal 5'-phosphate biosynthesis II

1. Acetyl-CoA carbon-dioxide ligase, EC 2.1.3.15
   Acetyl-CoA + carboxybiotin => Malonyl-CoA + BIOT  (cytosol)
   Genes: AP028031_1_2388 and AP028031_1_2389
2. Acetyl-CoA:carbon-dioxide ligase (ADP-forming), EC 2.1.3.15
   Acetyl-CoA + Carboxybiotin-carboxyl-carrier protein => Malonyl-CoA + Holo-[carboxylase]  (cytosol)
   Genes: AP028031_1_2388 and AP028031_1_2389
Subsystem: candicidin biosynthesis

1. Malonyl-CoA:[acyl-carrier-protein] S-malonyltransferase, EC 2.3.1.39
   Malonyl-CoA + ACP => CoA + Malonyl-acyl-carrierprotein-  (cytosol)
   Genes: AP028031_1_2394 or AP028031_1_2395 or AP028031_1_379
Subsystem: bryostatin biosynthesis

1. Malonyl-CoA:[acyl-carrier-protein] S-malonyltransferase, EC 2.3.1.39
   Malonyl-CoA + ACP => CoA + Malonyl-acyl-carrierprotein-  (cytosol)
   Genes: AP028031_1_2394 or AP028031_1_2395 or AP028031_1_379
Subsystem: pederin biosynthesis

1. Malonyl-CoA:[acyl-carrier-protein] S-malonyltransferase, EC 2.3.1.39
   Malonyl-CoA + ACP => CoA + Malonyl-acyl-carrierprotein-  (cytosol)
   Genes: AP028031_1_2394 or AP028031_1_2395 or AP028031_1_379
Subsystem: PWY-8438

1. Malonyl-CoA:[acyl-carrier-protein] S-malonyltransferase, EC 2.3.1.39
   Malonyl-CoA + ACP => CoA + Malonyl-acyl-carrierprotein-  (cytosol)
   Genes: AP028031_1_2394 or AP028031_1_2395 or AP028031_1_379
Subsystem: mycobactin biosynthesis

1. arsenite transporter via uniport
   Arsenite [cytosol] <=> Arsenite [extracellular space]
Subsystem: arsenate detoxification III

1. L-Glutamate:ferredoxin oxidoreductase (transaminating), EC 1.4.7.1
   2 H+ + 2-Oxoglutarate + L-Glutamine + 2 Reducedferredoxin => 2 L-Glutamate + 2 Oxidizedferredoxin  (cytosol)
   Genes: AP028031_1_1017
Subsystem: L-glutamate biosynthesis V

1. pyruvate ferredoxin oxidoreductase, EC 1.2.7.1
   H+ + CO2 + Acetyl-CoA + 2 Reducedferredoxin <=> Pyruvate + CoA + 2 Oxidizedferredoxin  (cytosol)
   Genes: AP028031_1_1271 and AP028031_1_1272
Subsystem: PYR-ACCOA-FROX

1. tRNA-guanine:queuine tRNA-ribosyltransferase, EC 2.4.2.29
   Base Q + tRNA guanine <=> H+ + Guanine + tRNA queuine  (cytosol)
   Genes: AP028031_1_2138
Subsystem: queuosine biosynthesis

1. tRNA-guanine:queuine tRNA-ribosyltransferase, EC 2.4.2.29
   Base Q + tRNA guanine <=> H+ + Guanine + tRNA queuine  (cytosol)
   Genes: AP028031_1_2138
Subsystem: queuosine biosynthesis II (queuine salvage)

1. tRNA-guanine:queuine tRNA-ribosyltransferase, EC 2.4.2.29
   Base Q + tRNA guanine <=> H+ + Guanine + tRNA queuine  (cytosol)
   Genes: AP028031_1_2138
Subsystem: queuosine biosynthesis III (queuosine salvage)

1. beta-ketoacyl-ACP synthase (2), EC 2.3.1.180
   H+ + Acetyl-CoA + Malonyl-acyl-carrierprotein- => CO2 + CoA + Acetoacetyl-ACP  (cytosol)
   Genes: AP028031_1_973
Subsystem: creatinine degradation III

1. malonyl-[acyl-carrier-protein] carboxy-lyase, EC 2.3.1.-, 2.3.1.41, 4.1.1.-
   H+ + Malonyl-acyl-carrierprotein- => CO2 + Acetyl-ACP  (cytosol)
Subsystem: malonate degradation I (biotin-independent)

1. pyruvic (cytochrome b1) dehydrogenase, EC 1.2.5.1
   H2O + Pyruvate + Ubiquinone-8 => CO2 + Acetate + Ubiquinol-8  (cytosol)
   Genes: AP028031_1_1645
Subsystem: pyruvate to cytochrome bo oxidase electron transfer

1. pyruvic (cytochrome b1) dehydrogenase, EC 1.2.5.1
   H2O + Pyruvate + Ubiquinone-8 => CO2 + Acetate + Ubiquinol-8  (cytosol)
   Genes: AP028031_1_1645
Subsystem: pyruvate to cytochrome bd oxidase electron transfer

1. choline dehydrogenase, EC 1.1.1.1
   NAD + Choline => H+ + NADH + Betaine aldehyde  (cytosol)
   Genes: AP028031_1_2462
Subsystem: glycine betaine biosynthesis II (Gram-positive bacteria)

1. malolactic enzyme, EC 4.1.1.101
   H+ + L-Malate => CO2 + L-Lactate  (cytosol)
   Genes: AP028031_1_488
Subsystem: L-malate degradation I

1. AMP,sulfite:acceptor oxidoreductase (adenosine-5'-phosphosulfate-forming), EC 1.8.99.2
   APS + FADH2 => 2 H+ + AMP + FAD + Sulfite  (cytosol)
   Genes: AP028031_1_1511
Subsystem: sulfite oxidation II

1. (R)-4'-Phosphopantothenate:L-cysteine ligase, EC 6.3.2.5
   ATP + L-Cysteine + 4-phosphopantothenate => PPi + 2 H+ + AMP + (R)-4'-Phosphopantothenoyl-L-cysteine  (cytosol)
   Genes: AP028031_1_497
Subsystem: taurine biosynthesis II

1. proline oxidase, EC 1.5.1.2
   L-Proline + Ubiquinone-8 => H+ + 1-Pyrroline-5-carboxylate + Ubiquinol-8  (cytosol)
   Genes: AP028031_1_1879
Subsystem: (5R)-carbapenem carboxylate biosynthesis

1. proline oxidase, EC 1.5.1.2
   L-Proline + Ubiquinone-8 => H+ + 1-Pyrroline-5-carboxylate + Ubiquinol-8  (cytosol)
   Genes: AP028031_1_1879
Subsystem: proline to cytochrome bo oxidase electron transfer

1. (2S)-2-amino-4-deoxychorismate:L-glutamate aminotransferase, EC 2.6.1.86
   L-Glutamate + 2-Amino-2-deoxyisochorismate <=> H+ + L-Glutamine + Chorismate  (cytosol)
   Genes: AP028031_1_2251
Subsystem: phenazine-1-carboxylate biosynthesis

1. (2S)-2-amino-4-deoxychorismate:L-glutamate aminotransferase, EC 2.6.1.86
   L-Glutamate + 2-Amino-2-deoxyisochorismate <=> H+ + L-Glutamine + Chorismate  (cytosol)
   Genes: AP028031_1_2251
Subsystem: diazepinomicin biosynthesis

1. 2-dehydro-L-idonate:NADP+ 5-oxidoreductase, EC 1.1.1.346
   NADP + L-Sorbosonate <=> H+ + NADPH + 2,5-diketo-D-gluconate  (cytosol)
   Genes: AP028031_1_1998
Subsystem: L-ascorbate biosynthesis VI (engineered pathway)

1. D-4-Hydroxy-2-oxoglutarate glyoxylate-lyase, EC 4.1.1.112
   (2R)-2-hydroxy-4-oxopentanedioate <=> Pyruvate + Glyoxalate  (cytosol)
   Genes: AP028031_1_1361 or AP028031_1_1362
Subsystem: D-galacturonate degradation I

1. D-4-Hydroxy-2-oxoglutarate glyoxylate-lyase, EC 4.1.1.112
   (2R)-2-hydroxy-4-oxopentanedioate <=> Pyruvate + Glyoxalate  (cytosol)
   Genes: AP028031_1_1361 or AP028031_1_1362
Subsystem: 4-deoxy-L-threo-hex-4-enopyranuronate degradation

1. D-4-Hydroxy-2-oxoglutarate glyoxylate-lyase, EC 4.1.1.112
   (2R)-2-hydroxy-4-oxopentanedioate <=> Pyruvate + Glyoxalate  (cytosol)
   Genes: AP028031_1_1361 or AP028031_1_1362
Subsystem: D-fructuronate degradation

1. D-4-Hydroxy-2-oxoglutarate glyoxylate-lyase, EC 4.1.1.112
   (2R)-2-hydroxy-4-oxopentanedioate <=> Pyruvate + Glyoxalate  (cytosol)
   Genes: AP028031_1_1361 or AP028031_1_1362
Subsystem: D-glucosaminate degradation

1. D-4-Hydroxy-2-oxoglutarate glyoxylate-lyase, EC 4.1.1.112
   (2R)-2-hydroxy-4-oxopentanedioate <=> Pyruvate + Glyoxalate  (cytosol)
   Genes: AP028031_1_1361 or AP028031_1_1362
Subsystem: 3,6-anhydro-alpha-L-galactopyranose degradation

1. beta-D-Fructan fructohydrolase, EC 3.2.1.80
   H2O + Levan => D-Fructose  (cytosol)
   Genes: AP028031_1_2096
2. exo-beta-fructosidase, EC 3.2.1.80
   H2O + 1F-beta-D-Fructosylsucrose => D-Fructose + Sucrose  (cytosol)
   Genes: AP028031_1_2096
Subsystem: INULIN-DEGRADATION-EXO

1. 3-hydroxypropionate:NADP+ oxidoreductase, EC 1.1.1.298
   H+ + NADPH + 3-Oxopropanoate => NADP + Hydracrylic acid  (cytosol)
   Genes: AP028031_1_1497
Subsystem: uracil degradation III

1. ADP-dependent NAD(P)H-hydrate dehydratase, EC 4.2.1.136
   ADP + (6S)-6-beta-Hydroxy-1,4,5,6-tetrahydronicotinamide-adenine dinucleotide 2'-phosphate => Phosphate + 3 H+ + NADPH + AMP  (cytosol)
   Genes: AP028031_1_1092
2. ADP-dependent NAD(P)H-hydrate dehydratase, EC 4.2.1.136
   ADP + (6S)-6-beta-Hydroxy-1,4,5,6-tetrahydronicotinamide-adenine dinucleotide => Phosphate + 2 H+ + AMP + NADH  (cytosol)
   Genes: AP028031_1_1092
Subsystem: NADH repair (prokaryotes)

1. ADP-dependent NAD(P)H-hydrate dehydratase, EC 4.2.1.136
   ADP + (6S)-6-beta-Hydroxy-1,4,5,6-tetrahydronicotinamide-adenine dinucleotide 2'-phosphate => Phosphate + 3 H+ + NADPH + AMP  (cytosol)
   Genes: AP028031_1_1092
2. ADP-dependent NAD(P)H-hydrate dehydratase, EC 4.2.1.136
   ADP + (6S)-6-beta-Hydroxy-1,4,5,6-tetrahydronicotinamide-adenine dinucleotide => Phosphate + 2 H+ + AMP + NADH  (cytosol)
   Genes: AP028031_1_1092
Subsystem: NADPH repair (prokaryotes)

1. RXN-8807, EC 2.8.3.18
   Acetyl-CoA + Succinate <=> Acetate + Succinyl-CoA  (cytosol)
   Genes: AP028031_1_1636
Subsystem: acetate formation from acetyl-CoA (succinate)

1. RXN-9787, EC 2.8.1.7
   L-Cysteine + a [ThiI sulfur-carrier protein]-L-cysteine => L-Alanine + a ThiI persulfide  (cytosol)
   Genes: AP028031_1_1573 or AP028031_1_1953
2. RXN-9788, EC 2.8.1.7
   2 Reducedferredoxin + a ThiI persulfide + Adenylated-ThiS-Proteins => AMP + 2 Oxidizedferredoxin + a [ThiI sulfur-carrier protein]-L-cysteine + C-terminal Gly-NH-CH(2)-C(O)SH residue  (cytosol)
   Genes: AP028031_1_1573 or AP028031_1_1953
Subsystem: [2Fe-2S] iron-sulfur cluster biosynthesis

1. RXN-9787, EC 2.8.1.7
   L-Cysteine + a [ThiI sulfur-carrier protein]-L-cysteine => L-Alanine + a ThiI persulfide  (cytosol)
   Genes: AP028031_1_1573 or AP028031_1_1953
2. RXN-9788, EC 2.8.1.7
   2 Reducedferredoxin + a ThiI persulfide + Adenylated-ThiS-Proteins => AMP + 2 Oxidizedferredoxin + a [ThiI sulfur-carrier protein]-L-cysteine + C-terminal Gly-NH-CH(2)-C(O)SH residue  (cytosol)
   Genes: AP028031_1_1573 or AP028031_1_1953
Subsystem: tRNA-uridine 2-thiolation and selenation (bacteria)

1. RXN-9787, EC 2.8.1.7
   L-Cysteine + a [ThiI sulfur-carrier protein]-L-cysteine => L-Alanine + a ThiI persulfide  (cytosol)
   Genes: AP028031_1_1573 or AP028031_1_1953
2. RXN-9788, EC 2.8.1.7
   2 Reducedferredoxin + a ThiI persulfide + Adenylated-ThiS-Proteins => AMP + 2 Oxidizedferredoxin + a [ThiI sulfur-carrier protein]-L-cysteine + C-terminal Gly-NH-CH(2)-C(O)SH residue  (cytosol)
   Genes: AP028031_1_1573 or AP028031_1_1953
Subsystem: bis(guanylyl molybdopterin) cofactor sulfurylation

1. RXN-9787, EC 2.8.1.7
   L-Cysteine + a [ThiI sulfur-carrier protein]-L-cysteine => L-Alanine + a ThiI persulfide  (cytosol)
   Genes: AP028031_1_1573 or AP028031_1_1953
2. RXN-9788, EC 2.8.1.7
   2 Reducedferredoxin + a ThiI persulfide + Adenylated-ThiS-Proteins => AMP + 2 Oxidizedferredoxin + a [ThiI sulfur-carrier protein]-L-cysteine + C-terminal Gly-NH-CH(2)-C(O)SH residue  (cytosol)
   Genes: AP028031_1_1573 or AP028031_1_1953
Subsystem: cytidylyl molybdenum cofactor sulfurylation

1. RXN-9787, EC 2.8.1.7
   L-Cysteine + a [ThiI sulfur-carrier protein]-L-cysteine => L-Alanine + a ThiI persulfide  (cytosol)
   Genes: AP028031_1_1573 or AP028031_1_1953
2. RXN-9788, EC 2.8.1.7
   2 Reducedferredoxin + a ThiI persulfide + Adenylated-ThiS-Proteins => AMP + 2 Oxidizedferredoxin + a [ThiI sulfur-carrier protein]-L-cysteine + C-terminal Gly-NH-CH(2)-C(O)SH residue  (cytosol)
   Genes: AP028031_1_1573 or AP028031_1_1953
Subsystem: L-alanine biosynthesis III

1. choline trimethylamine-lyase (acetaldehyde-forming), EC 4.3.99.4
   Choline => Acetaldehyde + (CH3)3N  (cytosol)
   Genes: AP028031_1_1039 or AP028031_1_1503 or AP028031_1_2285
Subsystem: choline degradation III

1. 5-hydroxybenzimidazole synthase, EC 4.1.99.23
   S-Adenosyl-L-methionine + NADH + AIR => Phosphate + H+ + NH3 + NAD + L-Methionine + Formate + 5'-Deoxyadenosine + 5-hydroxybenzimidazole  (cytosol)
   Genes: AP028031_1_310
Subsystem: 5,6-dimethylbenzimidazole biosynthesis II (anaerobic)

1. 5-hydroxybenzimidazole synthase, EC 4.1.99.23
   S-Adenosyl-L-methionine + NADH + AIR => Phosphate + H+ + NH3 + NAD + L-Methionine + Formate + 5'-Deoxyadenosine + 5-hydroxybenzimidazole  (cytosol)
   Genes: AP028031_1_310
Subsystem: PWY-8095

1. 5-hydroxybenzimidazole synthase, EC 4.1.99.23
   S-Adenosyl-L-methionine + NADH + AIR => Phosphate + H+ + NH3 + NAD + L-Methionine + Formate + 5'-Deoxyadenosine + 5-hydroxybenzimidazole  (cytosol)
   Genes: AP028031_1_310
Subsystem: PWY-8096

1. 5-hydroxybenzimidazole synthase, EC 4.1.99.23
   S-Adenosyl-L-methionine + NADH + AIR => Phosphate + H+ + NH3 + NAD + L-Methionine + Formate + 5'-Deoxyadenosine + 5-hydroxybenzimidazole  (cytosol)
   Genes: AP028031_1_310
Subsystem: PWY-8097

1. sulfofructosephosphate aldolase, EC 4.1.2.57
   6-deoxy-1-O-phosphonato-6-sulfonato-D-fructofuranose => Glycerone-phosphate + 2-Hydroxy-3-oxopropane-1-sulfonate  (cytosol)
   Genes: AP028031_1_2074
Subsystem: sulfoquinovose degradation I

1. sulfofructosephosphate aldolase, EC 4.1.2.57
   6-deoxy-1-O-phosphonato-6-sulfonato-D-fructofuranose => Glycerone-phosphate + 2-Hydroxy-3-oxopropane-1-sulfonate  (cytosol)
   Genes: AP028031_1_2074
Subsystem: sulfoquinovose degradation VI

1. 2-iminopropanoate deaminase, EC 3.5.99.10
   H2O + 2-iminiopropanoate => Pyruvate + NH3  (cytosol)
Subsystem: PWY-8431

1. 2-iminopropanoate deaminase, EC 3.5.99.10
   H2O + 2-iminiopropanoate => Pyruvate + NH3  (cytosol)
Subsystem: D-serine degradation

1. 2-iminopropanoate deaminase, EC 3.5.99.10
   H2O + 2-iminiopropanoate => Pyruvate + NH3  (cytosol)
Subsystem: L-tryptophan degradation II (via pyruvate)

1. Coupled NADP reduction via ferredoxin and NADH (Nfn), EC 1.6.1.4
   H+ + 2 NADP + NADH + 2 Reducedferredoxin => NAD + 2 NADPH + 2 Oxidizedferredoxin  (cytosol)
   Genes: AP028031_1_1808
Subsystem: NADP-RED-FD-NADH

1. Na(+)-translocating ferredoxin:NAD(+) oxidoreductase complex
   H+ [cytosol] + NAD [cytosol] + 2 Na+ [cytosol] + 2 Reducedferredoxin [cytosol] => NADH [cytosol] + 2 Na+ [extracellular space] + 2 Oxidizedferredoxin [cytosol]
   Genes: AP028031_1_1467 and AP028031_1_1468 and AP028031_1_1471 and AP028031_1_1472
Subsystem: NA-TRANSLOCATING-RNF

1. LDH-Etf complex (electron bifurcating), EC 1.1.1.436
   2 NAD + L-Lactate + 2 Reducedferredoxin => Pyruvate + 2 NADH + 2 Oxidizedferredoxin  (cytosol)
   Genes: (AP028031_1_1397 or AP028031_1_475 or AP028031_1_514) and (AP028031_1_1398 or AP028031_1_1638 or AP028031_1_478 or AP028031_1_513) and (AP028031_1_1399 or AP028031_1_512)
2. LDH-Etf complex (electron bifurcating), EC 1.1.1.436
   2 NAD + 2 Reducedferredoxin + D-Lactate => Pyruvate + 2 NADH + 2 Oxidizedferredoxin  (cytosol)
   Genes: (AP028031_1_1397 or AP028031_1_475 or AP028031_1_514) and (AP028031_1_1398 or AP028031_1_1638 or AP028031_1_478 or AP028031_1_513) and (AP028031_1_1399 or AP028031_1_512)
Subsystem: LDH-ETF-PWY

1. Extracellular xylooligosaccharide degradation, EC 3.2.1.37
   9 H2O + Xylan-b-1-4-e0 => 10 Xylose  (extracellular space)
   Genes: AP028031_1_1794
Subsystem: (1,4)-beta-D-xylan degradation

1. debranching enzyme, glycogen α-1,6-glucanohydrolase, EC 3.2.1.68
   H2O + Glycogen => Maltose + Amylotriose  (extracellular space)
   Genes: AP028031_1_623
Subsystem: trehalose biosynthesis V

1. inulinase, intracellular, EC 3.2.1.7
   11 H2O + (2,1-beta-D-fructan) => D-Glucose + 11 D-Fructose  (cytosol)
   Genes: AP028031_1_2096
Subsystem: INULIN-DEGRADATION

1. Indoleacetate decarboxylase, EC 4.1.1.115
   H+ + Indoleacetate => CO2 + Skatole  (cytosol)
   Genes: AP028031_1_1039 or AP028031_1_1503 or AP028031_1_2285
Subsystem: SKATOLE-PWY-GS